A KEGG organism pathway
Organism: Acinetobacter baumannii AbH12O-A2 (Prokaryotes > Bacteria > other Gammaproteobacteria > Acinetobacter)
Genes are placed on KEGG's reference pathway by orthology. The organism may not use every step.

[Reaction sequence 1]
1. Anthranilate => Catechol. Anthranilate + Oxygen + NADH + H+ <=> Catechol + Ammonia + CO2 + NAD+ (R00823, EC 1.14.12.1). Catalysed by anthranilate 1,2-dioxygenase (deaminating, decarboxylating) large subunit: LX00_08900; anthranilate 1,2-dioxygenase (deaminating, decarboxylating) small subunit: LX00_08895; anthranilate 1,2-dioxygenase reductase component: antC (LX00_08890). Alternatively: Anthranilate + Oxygen + NADPH + H+ <=> Catechol + Ammonia + CO2 + NADP+ (R00825, EC 1.14.12.1). Catalysed by anthranilate 1,2-dioxygenase (deaminating, decarboxylating) large subunit: LX00_08900; anthranilate 1,2-dioxygenase (deaminating, decarboxylating) small subunit: LX00_08895; anthranilate 1,2-dioxygenase reductase component: antC.

[Further reactions]
Crotonoyl-CoA => (S)-3-Hydroxybutanoyl-CoA. (S)-3-Hydroxybutanoyl-CoA <=> Crotonoyl-CoA + H2O (R03026, EC 4.2.1.17). Catalysed by enoyl-CoA hydratase: LX00_06635, LX00_00700, LX00_06890.
Thiobenzamide => Thiobenzamide S-oxide. Thiobenzamide + Oxygen + NADPH + H+ <=> Thiobenzamide S-oxide + NADP+ + H2O (R07836, EC 1.14.13.-). Catalysed by monooxygenase: LX00_09425, LX00_16410.
Thiobenzamide S-oxide => Thiobenzamide S,S-dioxide. Thiobenzamide S-oxide + NADPH + H+ + Oxygen <=> Thiobenzamide S,S-dioxide + NADP+ + H2O (R07837, EC 1.14.13.-). Catalysed by monooxygenase: LX00_09425, LX00_16410.
Benzamide => Benzoate. Benzamide + H2O <=> Benzoate + Ammonia (R05590, EC 3.5.1.4). Catalysed by amidase: LX00_10000.

Name of this pathway: Aminobenzoate degradation - Acinetobacter baumannii AbH12O-A2
KEGG pathway abk00627
Class: Metabolism > Xenobiotics biodegradation and metabolism

[Modules complete in this genome]
Anthranilate degradation, anthranilate => catechol (M00637)
